One subsystem of Model Exported from COBRA Toolbox (BioSystemsUM/merlinv4_paper), a genome-scale metabolic model of Toxoplasma gondii ME49: 6 reactions and 6 genes.

reaction | equation | compartment | EC | gene rule | PMID
3-hydroxyphenylacetate,NADPH:oxygen oxidoreductase (6-hydroxylating) | NADPH + Oxygen + H+ + 3-Hydroxyphenylacetate <-> H2O + NADP+ + Homogentisate | unknownCompartment1 | - | TGME49_315770 | -
Phenylacetaldehyde:NAD+ oxidoreductase | H2O + NAD+ + Phenylacetaldehyde <-> NADH + H+ + Phenylacetic acid | unknownCompartment1 | - | TGME49_222160 or TGME49_257480 or TGME49_311370 | -
phenylacetate,[reduced NADPH---hemoprotein reductase]:oxygen oxidoreductase (2-hydroxylating) | Oxygen + [Reduced NADPH---hemoprotein reductase] + Phenylacetic acid <-> H2O + [Oxidized NADPH---hemoprotein reductase] + 2-Hydroxyphenylacetate | unknownCompartment1 | - | TGME49_315770 | -
phenylacetonitrile aminohydrolase | 2 H2O + Phenylacetonitrile <-> Ammonia + Phenylacetic acid | unknownCompartment1 | - | TGME49_265860 | -
4-Maleylacetoacetate cis-trans-isomerase | 4-Maleylacetoacetate <-> 4-Fumarylacetoacetate | unknownCompartment1 | - | TGME49_300140 | -
(Z)-phenylacetaldehyde-oxime hydro-lyase | (Z)-Phenylacetaldehyde oxime <-> H2O + Phenylacetonitrile | unknownCompartment1 | - | TGME49_315770 | -

Subsystem: Styrene degradation